Two-component system - Burkholderiales bacterium GJ-E10
KEGG pathway bbag02020
Organism: Burkholderiales bacterium GJ-E10 (Prokaryotes > Bacteria > Betaproteobacteria > unclassified Burkholderiales)
Projected from a reference pathway through KEGG orthologs, so not all of it need apply to this organism.
Only part of this genome's gene assignments is listed here.
Class: Environmental Information Processing > Signal transduction

Interactions and regulation (reference wiring, genes placed by orthology):
* Key: -> activation, -| inhibition, => induced expression, =| repressed expression, --- binding, -+- dissociation, ..> indirect effect, -/- lost interaction, ... state change.
* Orthophosphate is linked to E1O_03950 [phoR] (relation type not given)
* E1O_03950 [phoR] -> E1O_03940 [phoB] (phosphorylation)
* Potassium cation is linked to E1O_14500 [envZ] (relation type not given)
* E1O_14500 [envZ] -> E1O_14490 [ompR] (phosphorylation)
* L-Noradrenaline/L-Adrenaline -> E1O_29370 [qseC]
* E1O_29370 [qseC] -> E1O_29360 [qseB] (phosphorylation)
* E1O_29360 [qseB] => E1O_24340 [fliC]; E1O_24140 [fliA]; E1O_24370 [motA]; E1O_24350 [flhD]; E1O_24360 [flhC]
* Potassium cation -> E1O_24670 [kdpD]
* E1O_24670 [kdpD] -> E1O_24660 [kdpE] (phosphorylation)
* E1O_24660 [kdpE] => E1O_24650 [kdpA]; E1O_24640 [kdpB]; E1O_24630 [kdpC]
* Bacitracin/Ramoplanin A2/Vancomycin is linked to E1O_03180 [liaS] (relation type not given)
* Nitrogen is linked to E1O_16360 [glnL] and E1O_29240 [ntrY] (relation type not given)
* E1O_29240 [ntrY] -> E1O_29230 [ntrX] (phosphorylation)
* E1O_29230 [ntrX] => E1O_13850 [nifA]
* E1O_16360 [glnL] -> E1O_16350 [glnG] (phosphorylation)
* E1O_30830 [pilS] -> the complex of E1O_30840 [pilR] + E1O_29130 [rpoN] (phosphorylation)
* L-Noradrenaline/L-Adrenaline is linked to E1O_29370 [qseC] (relation type not given)
* E1O_29370 [qseC] -> E1O_11620 [glrK] (indirect effect)
* E1O_11620 [glrK] -> the complex of E1O_11640 [glrR] + E1O_29130 [rpoN] (phosphorylation)
* Hydrogen is linked to the complex of E1O_20060 [hupU] + E1O_20050 [hupV] (relation type not given)
* the complex of E1O_20060 [hupU] + E1O_20050 [hupV] -> E1O_20040 [hupT]
* E1O_20040 [hupT] -| E1O_20070 [hupR] (phosphorylation)
* E1O_20070 [hupR] => E1O_20210 [hyaA]; E1O_20200 [hyaB]; E1O_20190 [hyaC]
* the complex of E1O_22140 [pilJ] + E1O_22150 [chpA] + E1O_22130 [pilI] -> E1O_22110 [pilG]; E1O_22120 [pilH] (phosphorylation)
* the complex of E1O_23860 [cheA] + E1O_24120 [mcp]/E1O_25750 [mcp] + E1O_24130 [cheW] -> E1O_23830 [cheB] (phosphorylation)
* E1O_23830 [cheB] -| E1O_24120 [mcp]/E1O_25750 [mcp] (demethylation)
* E1O_23850 [cheR] -> E1O_24120 [mcp]/E1O_25750 [mcp] (methylation)
* E1O_07510 [algZ] -> E1O_07520 [algR] (phosphorylation)
* Oxygen is linked to E1O_03650 [fixL]/E1O_08900 [fixL] (relation type not given)
* E1O_27550 [regB] -> E1O_27560 [regA] (phosphorylation)
* E1O_27560 [regA] => E1O_09150 [CYC]; E1O_13850 [nifA]; E1O_21560 [UQCRFS1]; E1O_21550 [CYTB]; E1O_21540 [CYC1]; E1O_21730 [ccoN]; E1O_21720 [ccoO]; E1O_28630 [cydA]; E1O_28640 [cydB]
* E1O_24100 [flgM] -| E1O_24140 [fliA]

Genes:
* E1O_21730: cytochrome C oxidase [K00404; EC 7.1.1.9]
* E1O_21720: cytochrome C oxidase mono-heme subunit/FixO [K00405]
* E1O_21560: ubiquinol-cytochrome c reductase iron-sulfur subunit [K00411; EC 7.1.1.8]
* E1O_21550: ubiquinol-cytochrome c reductase, cytochrome b [K00412]
* E1O_21540: cytochrome C1 [K00413]
* E1O_28630: cytochrome bd quinol oxidase subunit 1 apoprotein [K00425; EC 7.1.1.7]
* E1O_28640: cytochrome d ubiquinol oxidase subunit II [K00426; EC 7.1.1.7]
* E1O_23850: chemotaxis protein methyltransferase [K00575; EC 2.1.1.80]
* E1O_22700: acetyl-CoA acetyltransferase [K00626; EC 2.3.1.9]
* E1O_15560: uridylyltransferase [K00990; EC 2.7.7.59]
* E1O_24650: potassium-transporting ATPase potassium-binding subunit [K01546]
* E1O_24640: K+-transporting ATPase, B subunit [K01547; EC 7.2.2.6]
* E1O_24630: potassium-transporting ATPase KdpC subunit [K01548]
* E1O_08460: UDP-N-acetylglucosamine 2-epimerase [K01791; EC 5.1.3.14]
* E1O_05290: capsule polysaccharide export protein, BexD\/CtrA\/VexA family [K01991]
* E1O_08180: polysaccharide export protein [K01991]
* E1O_12460: polysaccharide export protein [K01991]
* E1O_16290: phosphate ABC transporter, periplasmic phosphate-binding protein PstS [K02040]
* E1O_27970: chromosomal replication initiator protein [K02313]
* E1O_24100: negative regulator of flagellin synthesis FlgM [K02398]
* E1O_24360: flagellar transcriptional activator FlhC [K02402]
* E1O_24350: flagellar transcriptional activator FlhD [K02403]
* E1O_24140: RNA polymerase sigma factor FliA [K02405]
* E1O_24340: flagellin [K02406]
* E1O_24370: flagellar motor protein MotA [K02556]
* E1O_13850: Nif-specific regulatory protein [K02584]
* E1O_22110: twitching motility two-component system response regulator PilG [K02657]
* E1O_22120: twitching motility two-component system response regulator PilH [K02658]
* E1O_22130: twitching motility protein PilI [K02659]
* E1O_22140: twitching motility protein PilJ [K02660]
* E1O_30840: two-component system, NtrC family, response regulator PilR [K02667]
* E1O_30830: two-component sensor PilS [K02668; EC 2.7.13.3]
* E1O_29130: RNA polymerase sigma-54 factor [K03092]
* E1O_24120: methyl-accepting chemotaxis protein I [K03406]
* E1O_25750: methyl-accepting chemotaxis protein [K03406]
* E1O_23860: chemotaxis protein CheA [K03407; EC 2.7.13.3]
* E1O_24130: purine-binding chemotaxis protein CheW [K03408]
* E1O_23830: chemotaxis-specific methylesterase [K03412; EC 3.1.1.61, 3.5.1.44]
* E1O_20190: Ni/Fe-hydrogenase 1 B-type cytochrome subunit [K03620]
* E1O_05460: protease Do [K04771; EC 3.4.21.107]
* E1O_17760: peptidase S1 [K04771; EC 3.4.21.107]
* E1O_20200: nickel-dependent hydrogenase, large subunit [K06281; EC 1.12.99.6]
* E1O_20210: hydrogenase-1 small subunit [K06282; EC 1.12.99.6]
* E1O_22150: chemosensory pili system protein ChpA (sensor histidine kinase/response regulator) [K06596]
* E1O_03950: phosphate regulon sensor protein PhoR [K07636; EC 2.7.13.3]
* E1O_14500: uncharacterized protein [K07638; EC 2.7.13.3]
* E1O_29370: sensory histidine kinase QseC [K07645; EC 2.7.13.3]
* E1O_24670: osmosensitive K+ channel signal transduction histidine kinase [K07646; EC 2.7.13.3]
* E1O_03940: two-component system, OmpR family, phosphate regulon response regulator PhoB [K07657]
* E1O_14490: two-component system, OmpR family, phosphate regulon response regulator OmpR [K07659]
* E1O_29360: two-component system, OmpR family, response regulator QseB [K07666]
* E1O_24660: two-component system, OmpR family, KDP operon response regulator KdpE [K07667]
* E1O_03170: two-component system, NarL family, nitrate/nitrite response regulator NarL [K07684]
* E1O_23900: two-component system, NarL family, invasion response regulator UvrY [K07689]
* E1O_16360: signal transduction histidine kinase, nitrogen specific, NtrB [K07708; EC 2.7.13.3]
* E1O_11620: integral membrane sensor signal transduction histidine kinase [K07711; EC 2.7.13.3]
* E1O_16350: two-component system, NtrC family, nitrogen regulation response regulator GlnG [K07712]
* E1O_11640: two-component system, NtrC family, response regulator GlrR [K07715]
* E1O_00700: cation efflux system inner membrane protein [K07787]
* E1O_01910: cation efflux system inner membrane protein [K07787]
* E1O_05090: heavy metal RND efflux transporter, CzcA family [K07787]
* E1O_19890: cation efflux system inner membrane protein [K07787]
* E1O_05870: cation\/multidrug efflux pump [K07788]
* E1O_07900: acriflavin resistance protein [K07788]
* E1O_05880: acriflavin resistance protein [K07789]
* E1O_07890: multidrug efflux system, subunit C [K07789]
* E1O_00690: outer membrane efflux protein [K07796]
* E1O_01900: RND efflux system, outer membrane lipoprotein, NodT family [K07796]
* E1O_05110: putative outer membrane cation efflux protein [K07796]
* E1O_00710: efflux transporter, RND family, MFP subunit [K07798]
* E1O_01920: RndB [K07798]
* E1O_05100: secretion protein HlyD [K07798]
* E1O_19900: RndB [K07798]
* E1O_05860: RND family efflux transporter MFP subunit [K07799]
* E1O_07910: multidrug RND efflux transporter, membrane fusion protein MdtA [K07799]
* E1O_07510: two-component system sensor ATPase [K08082; EC 2.7.13.3]
* E1O_07520: two-component system, LytTR family, response regulator AlgR [K08083]
* E1O_09150: class I cytochrome c [K08738]
* E1O_11130: fatty acid desaturase [K10255; EC 1.14.19.23, 1.14.19.45]
* E1O_21310: fatty acid desaturase domain-containing protein [K10255; EC 1.14.19.23, 1.14.19.45]
* E1O_00830: CRP/FNR family transcriptional regulator, cyclic AMP receptor protein [K10914]
* E1O_03180: GAF Sensor Signal Transduction Histidine Kinase [K11617; EC 2.7.13.3]
* E1O_28600: type I secretion outer membrane protein, TolC family [K12340]
* E1O_29240: putative two-component sensor kinase [K13598; EC 2.7.13.3]
* E1O_29230: two-component system, NtrC family, nitrogen regulation response regulator NtrX [K13599]
* E1O_03650: histidine kinase,histidine kinase,MASE1-containing protein [K14986; EC 2.7.13.3]
* E1O_08900: putative uncharacterized protein [K14986; EC 2.7.13.3]
* E1O_27550: ATP-binding region, ATPase-like:Histidine kinase A, N-terminal [K15011; EC 2.7.13.3]
* E1O_27560: two-component system, response regulator RegA [K15012]
* E1O_20070: two-component system, NtrC family, response regulator HupR/HoxA [K19641]
* E1O_20040: hydrogen uptake histidine-kinase [K19661; EC 2.7.13.3]
* E1O_07710: integral membrane sensor hybrid histidine kinase [K20975; EC 2.7.13.3]
* E1O_20060: ferredoxin hydrogenase small subunit [K23548; EC 1.12.99.6]
* E1O_20050: Ni,Fe-hydrogenase I large subunit [K23549; EC 1.12.99.6]
* E1O_10580: low molecular weight protein-tyrosine phosphatase [K25307; EC 3.1.3.48]
